Citric acid cycle in Acinetobacter baumannii Naval 83
Subsystem of AGORA2 Acinetobacter baumannii Naval 83, a genome-scale metabolic model of Acinetobacter baumannii Naval 83, version 2.01. It holds 21 reactions and 23 genes.

1. succinate dehyrdogenase (SUCD4), EC 1.3.99.1
   FADH2 + Ubiquinone-8 <-> FAD + Ubiquinol-8  (cytosol)
   Genes: (ACINNAV83_RS07120 and ACINNAV83_RS07125) or ACINNAV83_RS07110 or ACINNAV83_RS07115

2. 3-Carboxy-1-hydroxypropyl-ThPP:lipoamide (3CARLPDH), EC 1.2.4.2
   3-Carboxy-1-hydroxypropyl-ThPP + lipoamide <-> S-Succinyldihydrolipoamide + Thiamine diphosphate  (cytosol)
   Genes: 903909.3.401_11.peg or 903909.3.402_12.peg or 903909.3.403_13.peg

3. 2-oxoglutarate dehydrogenase (r0163c), EC 1.2.4.2
   2-Oxoglutarate + H+ + Thiamine diphosphate -> 3-Carboxy-1-hydroxypropyl-ThPP + CO2  (cytosol)
   Genes: 903909.3.401_11.peg or 903909.3.402_12.peg or 903909.3.403_13.peg

4. aconitase (half-reaction A, Citrate hydro-lyase) (ACONTa), EC 4.2.1.3
   Citrate <-> cis-Aconitate + H2O  (cytosol)
   Genes: ACINNAV83_RS19420 or (ACINNAV83_RS19420 and ACINNAV83_RS08800)

5. aconitase (half-reaction B, Isocitrate hydro-lyase) (ACONTb), EC 4.2.1.3
   cis-Aconitate + H2O <-> Isocitrate  (cytosol)
   Genes: ACINNAV83_RS19420 or (ACINNAV83_RS19420 and ACINNAV83_RS08800)

6. Isocitrate Dehydrogenase (NADP) (ICDHy), EC 1.1.1.42
   Isocitrate + NADP+ -> 2-Oxoglutarate + CO2 + NADPH  (cytosol)
   Genes: 903909.3.3761_7.peg or 903909.3.3763_10.peg or 903909.3.3763_10.peg

7. Isocitrate lyase (ICL), EC 4.1.3.1
   Isocitrate -> glyoxylate + Succinate  (cytosol)
   Genes: 903909.3.1562_41.peg

8. succinate dehydrogenase (SUCD1i)
   FAD + Succinate -> FADH2 + Fumarate  (cytosol)

9. fumarate reductase (FRD7), EC 1.3.99.1
   Fumarate + Ubiquinol-8 -> Ubiquinone-8 + Succinate  (cytosol)

10. succinate dehydrogenase (irreversible) (SUCDi), EC 1.3.5.2
   Ubiquinone-8 + Succinate -> Fumarate + Ubiquinol-8  (cytosol)
   Genes: 903909.3.396_29.peg or 903909.3.397_33.peg

11. Fumarase (FUM), EC 4.2.1.2
   Fumarate + H2O <-> L-malate  (cytosol)
   Genes: 903909.3.1353_36.peg or 903909.3.2156_34.peg

12. (S)-Malate:FAD oxidoreductase, irreversible (MALFADOi)
   FAD + L-malate -> FADH2 + Oxaloacetate  (cytosol)
   Genes: ACINNAV83_RS13160

13. citrate synthase (CS), EC 2.3.3.1, 2.3.3.16, 2.3.3.3
   Acetyl-CoA + H2O + Oxaloacetate -> Citrate + CoA + H+  (cytosol)

14. Oxaloacetate synthase, reversible (OAASr), EC 2.3.3.1, 2.3.3.3, 4.1.3.7
   Citrate + CoA + H+ <-> Acetyl-CoA + H2O + Oxaloacetate  (cytosol)
   Genes: 903909.3.395.peg

15. Malate Dehydrogenase (MDH), EC 1.1.1.299, 1.1.1.37
   L-malate + NAD+ <-> H+ + NADH + Oxaloacetate  (cytosol)
   Genes: 903909.3.2766_38.peg

16. Malate dehydrogenase (ubiquinone 8 as acceptor) (MDH2), EC 1.1.5.4
   L-malate + Ubiquinone-8 -> Oxaloacetate + Ubiquinol-8  (cytosol)
   Genes: 903909.3.1647_40.peg

17. Malate dehydrogenase (menaquinone 8 as acceptor) (MDH3), EC 1.1.5.4
   L-malate + Menaquinone 8 -> Menaquinol 8 + Oxaloacetate  (cytosol)
   Genes: 903909.3.1647_40.peg

18. malic enzyme (NAD) (ME1), EC 1.1.1.38
   L-malate + NAD+ -> CO2 + NADH + Pyruvate  (cytosol)
   Genes: ACINNAV83_RS09095

19. succinate dehydrogenase (irreversible) (menaquinone8) (SUCDimq)
   Menaquinone 8 + Succinate -> Fumarate + Menaquinol 8  (cytosol)
   Genes: 903909.3.396_29.peg or 903909.3.397_33.peg

20. succinyl-CoA synthetase (ADP-forming) (SUCOAS), EC 6.2.1.5
   ATP + CoA + Succinate <-> ADP + phosphate + Succinyl-CoA  (cytosol)
   Genes: 903909.3.404_21.peg or 903909.3.405_20.peg

21. succinyl-CoA:enzyme N6-(dihydrolipoyl)lysine S-succinyltransferase, irreversible (r0556ci)
   dihydrolipoamide + Succinyl-CoA -> S-Succinyldihydrolipoamide + CoA  (cytosol)
   Genes: 903909.3.401_11.peg or 903909.3.402_12.peg or 903909.3.403_13.peg

Genes: 903909.3.401_11.peg, 903909.3.402_12.peg, 903909.3.403_13.peg, ACINNAV83_RS19420, ACINNAV83_RS08800, 903909.3.1353_36.peg, 903909.3.2156_34.peg, 903909.3.3761_7.peg, 903909.3.3763_10.peg, 903909.3.1562_41.peg, ACINNAV83_RS13160, 903909.3.2766_38.peg, 903909.3.1647_40.peg, ACINNAV83_RS09095, 903909.3.395.peg, ACINNAV83_RS07120, ACINNAV83_RS07125, ACINNAV83_RS07110, ACINNAV83_RS07115, 903909.3.396_29.peg, 903909.3.397_33.peg, 903909.3.404_21.peg, 903909.3.405_20.peg